# Metabolic pathways - Acinetobacter guillouiae (part 1 of 7)
KEGG pathway agu01100
Organism: Acinetobacter guillouiae (Prokaryotes > Bacteria > other Gammaproteobacteria > Acinetobacter)
Genes are placed on KEGG's reference pathway by orthology. The organism may not use every step.
Class: Pathway map

[Fatty acid biosynthesis, elongation (module M00083, complete in this genome)]
1) Acetyl-[acyl-carrier protein] + Malonyl-[acyl-carrier protein] <=> Acetoacetyl-[acp]. Acetyl-[acyl-carrier protein] + Malonyl-[acyl-carrier protein] <=> Acetoacetyl-[acp] + CO2 + Acyl-carrier protein (R04355, EC 2.3.1.41). Catalysed by 3-oxoacyl-[acyl-carrier-protein] synthase I: fabB (AS4_35330).
2) Acetoacetyl-[acp] <=> (3R)-3-Hydroxybutanoyl-[acyl-carrier protein]. (3R)-3-Hydroxybutanoyl-[acyl-carrier protein] + NADP+ <=> Acetoacetyl-[acp] + NADPH + H+ (R04533, EC 1.1.1.100). Catalysed by 3-oxoacyl-[acyl-carrier protein] reductase: AS4_14640, AS4_15420, AS4_21240, AS4_25460, AS4_32060, AS4_34150, fabG (AS4_36560).
3) (3R)-3-Hydroxybutanoyl-[acyl-carrier protein] <=> But-2-enoyl-[acyl-carrier protein]. (3R)-3-Hydroxybutanoyl-[acyl-carrier protein] <=> But-2-enoyl-[acyl-carrier protein] + H2O (R04428, EC 4.2.1.59). Catalysed by 3-hydroxyacyl-[acyl-carrier-protein] dehydratase: fabZ (AS4_24350).
4) But-2-enoyl-[acyl-carrier protein] <=> Butyryl-[acp]. Butyryl-[acp] + NAD+ <=> But-2-enoyl-[acyl-carrier protein] + NADH + H+ (R04429, EC 1.3.1.9). Catalysed by enoyl-[acyl-carrier protein] reductase I: fabI (AS4_38330). Alternatively: Butyryl-[acp] + NADP+ <=> But-2-enoyl-[acyl-carrier protein] + NADPH + H+ (R04430, EC 1.3.1.10). Catalysed by enoyl-[acyl-carrier protein] reductase I: fabI.
5) Butyryl-[acp] + Malonyl-[acyl-carrier protein] <=> 3-Oxohexanoyl-[acp]. Butyryl-[acp] + Malonyl-[acyl-carrier protein] <=> 3-Oxohexanoyl-[acp] + CO2 + Acyl-carrier protein (R04952, EC 2.3.1.41). Catalysed by 3-oxoacyl-[acyl-carrier-protein] synthase I: fabB.
6) 3-Oxohexanoyl-[acp] <=> (3R)-3-Hydroxyhexanoyl-[acyl-carrier protein]. (3R)-3-Hydroxyhexanoyl-[acyl-carrier protein] + NADP+ <=> 3-Oxohexanoyl-[acp] + NADPH + H+ (R04953, EC 1.1.1.100). Catalysed by 3-oxoacyl-[acyl-carrier protein] reductase: AS4_14640, AS4_15420, AS4_21240, AS4_25460, AS4_32060, AS4_34150, fabG.
7) (3R)-3-Hydroxyhexanoyl-[acyl-carrier protein] <=> trans-Hex-2-enoyl-[acp]. (3R)-3-Hydroxyhexanoyl-[acyl-carrier protein] <=> trans-Hex-2-enoyl-[acp] + H2O (R04954, EC 4.2.1.59). Catalysed by 3-hydroxyacyl-[acyl-carrier-protein] dehydratase: fabZ.
8) trans-Hex-2-enoyl-[acp] <=> Hexanoyl-[acp]. Hexanoyl-[acp] + NAD+ <=> trans-Hex-2-enoyl-[acp] + NADH + H+ (R04955, EC 1.3.1.9). Catalysed by enoyl-[acyl-carrier protein] reductase I: fabI. Alternatively: Hexanoyl-[acp] + NADP+ <=> trans-Hex-2-enoyl-[acp] + NADPH + H+ (R04956, EC 1.3.1.10). Catalysed by enoyl-[acyl-carrier protein] reductase I: fabI.
9) Hexanoyl-[acp] + Malonyl-[acyl-carrier protein] <=> 3-Oxooctanoyl-[acp]. Hexanoyl-[acp] + Malonyl-[acyl-carrier protein] <=> 3-Oxooctanoyl-[acp] + CO2 + Acyl-carrier protein (R04957, EC 2.3.1.41). Catalysed by 3-oxoacyl-[acyl-carrier-protein] synthase I: fabB.
10) 3-Oxooctanoyl-[acp] <=> (3R)-3-Hydroxyoctanoyl-[acyl-carrier protein]. (3R)-3-Hydroxyoctanoyl-[acyl-carrier protein] + NADP+ <=> 3-Oxooctanoyl-[acp] + NADPH + H+ (R04536, EC 1.1.1.100). Catalysed by 3-oxoacyl-[acyl-carrier protein] reductase: AS4_14640, AS4_15420, AS4_21240, AS4_25460, AS4_32060, AS4_34150, fabG.
11) (3R)-3-Hydroxyoctanoyl-[acyl-carrier protein] <=> trans-Oct-2-enoyl-[acp]. (3R)-3-Hydroxyoctanoyl-[acyl-carrier protein] <=> trans-Oct-2-enoyl-[acp] + H2O (R04537, EC 4.2.1.59). Catalysed by 3-hydroxyacyl-[acyl-carrier-protein] dehydratase: fabZ.
12) trans-Oct-2-enoyl-[acp] <=> Octanoyl-[acp]. Octanoyl-[acp] + NAD+ <=> trans-Oct-2-enoyl-[acp] + NADH + H+ (R04958, EC 1.3.1.9). Catalysed by enoyl-[acyl-carrier protein] reductase I: fabI. Alternatively: Octanoyl-[acp] + NADP+ <=> trans-Oct-2-enoyl-[acp] + NADPH + H+ (R04959, EC 1.3.1.10). Catalysed by enoyl-[acyl-carrier protein] reductase I: fabI.
13) Octanoyl-[acp] + Malonyl-[acyl-carrier protein] <=> 3-Oxodecanoyl-[acp]. Octanoyl-[acp] + Malonyl-[acyl-carrier protein] <=> 3-Oxodecanoyl-[acp] + CO2 + Acyl-carrier protein (R04960, EC 2.3.1.41). Catalysed by 3-oxoacyl-[acyl-carrier-protein] synthase I: fabB.
14) 3-Oxodecanoyl-[acp] <=> (3R)-3-Hydroxydecanoyl-[acyl-carrier protein]. (3R)-3-Hydroxydecanoyl-[acyl-carrier protein] + NADP+ <=> 3-Oxodecanoyl-[acp] + NADPH (R04534, EC 1.1.1.100). Catalysed by 3-oxoacyl-[acyl-carrier protein] reductase: AS4_14640, AS4_15420, AS4_21240, AS4_25460, AS4_32060, AS4_34150, fabG.
15) (3R)-3-Hydroxydecanoyl-[acyl-carrier protein] <=> trans-Dec-2-enoyl-[acp]. (3R)-3-Hydroxydecanoyl-[acyl-carrier protein] <=> trans-Dec-2-enoyl-[acp] + H2O (R04535, EC 4.2.1.59). Catalysed by 3-hydroxyacyl-[acyl-carrier-protein] dehydratase: fabZ.
16) trans-Dec-2-enoyl-[acp] <=> Decanoyl-[acp]. Decanoyl-[acp] + NAD+ <=> trans-Dec-2-enoyl-[acp] + NADH + H+ (R04961, EC 1.3.1.9). Catalysed by enoyl-[acyl-carrier protein] reductase I: fabI. Alternatively: Decanoyl-[acp] + NADP+ <=> trans-Dec-2-enoyl-[acp] + NADPH + H+ (R04962, EC 1.3.1.10). Catalysed by enoyl-[acyl-carrier protein] reductase I: fabI.
17) Decanoyl-[acp] + Malonyl-[acyl-carrier protein] <=> 3-Oxododecanoyl-[acp]. Decanoyl-[acp] + Malonyl-[acyl-carrier protein] <=> 3-Oxododecanoyl-[acp] + CO2 + Acyl-carrier protein (R04963, EC 2.3.1.41). Catalysed by 3-oxoacyl-[acyl-carrier-protein] synthase I: fabB.
18) 3-Oxododecanoyl-[acp] <=> (3R)-3-Hydroxydodecanoyl-[acyl-carrier protein]. (3R)-3-Hydroxydodecanoyl-[acyl-carrier protein] + NADP+ <=> 3-Oxododecanoyl-[acp] + NADPH + H+ (R04964, EC 1.1.1.100). Catalysed by 3-oxoacyl-[acyl-carrier protein] reductase: AS4_14640, AS4_15420, AS4_21240, AS4_25460, AS4_32060, AS4_34150, fabG.
19) (3R)-3-Hydroxydodecanoyl-[acyl-carrier protein] <=> trans-Dodec-2-enoyl-[acp]. (3R)-3-Hydroxydodecanoyl-[acyl-carrier protein] <=> trans-Dodec-2-enoyl-[acp] + H2O (R04965, EC 4.2.1.59). Catalysed by 3-hydroxyacyl-[acyl-carrier-protein] dehydratase: fabZ.
20) trans-Dodec-2-enoyl-[acp] <=> Dodecanoyl-[acyl-carrier protein]. Dodecanoyl-[acyl-carrier protein] + NAD+ <=> trans-Dodec-2-enoyl-[acp] + NADH + H+ (R04724, EC 1.3.1.9). Catalysed by enoyl-[acyl-carrier protein] reductase I: fabI. Alternatively: Dodecanoyl-[acyl-carrier protein] + NADP+ <=> trans-Dodec-2-enoyl-[acp] + NADPH + H+ (R04725, EC 1.3.1.10). Catalysed by enoyl-[acyl-carrier protein] reductase I: fabI.
21) Dodecanoyl-[acyl-carrier protein] + Malonyl-[acyl-carrier protein] <=> 3-Oxotetradecanoyl-[acp]. Dodecanoyl-[acyl-carrier protein] + Malonyl-[acyl-carrier protein] <=> 3-Oxotetradecanoyl-[acp] + CO2 + Acyl-carrier protein (R04726, EC 2.3.1.41). Catalysed by 3-oxoacyl-[acyl-carrier-protein] synthase I: fabB.
22) 3-Oxotetradecanoyl-[acp] <=> (3R)-3-Hydroxytetradecanoyl-[acyl-carrier protein]. (3R)-3-Hydroxytetradecanoyl-[acyl-carrier protein] + NADP+ <=> 3-Oxotetradecanoyl-[acp] + NADPH + H+ (R04566, EC 1.1.1.100). Catalysed by 3-oxoacyl-[acyl-carrier protein] reductase: AS4_14640, AS4_15420, AS4_21240, AS4_25460, AS4_32060, AS4_34150, fabG.
23) (3R)-3-Hydroxytetradecanoyl-[acyl-carrier protein] <=> trans-Tetradec-2-enoyl-[acp]. (3R)-3-Hydroxytetradecanoyl-[acyl-carrier protein] <=> trans-Tetradec-2-enoyl-[acp] + H2O (R04568, EC 4.2.1.59). Catalysed by 3-hydroxyacyl-[acyl-carrier-protein] dehydratase: fabZ.
24) trans-Tetradec-2-enoyl-[acp] <=> Tetradecanoyl-[acp]. Tetradecanoyl-[acp] + NAD+ <=> trans-Tetradec-2-enoyl-[acp] + NADH + H+ (R04966, EC 1.3.1.9). Catalysed by enoyl-[acyl-carrier protein] reductase I: fabI. Alternatively: Tetradecanoyl-[acp] + NADP+ <=> trans-Tetradec-2-enoyl-[acp] + NADPH + H+ (R04967, EC 1.3.1.10). Catalysed by enoyl-[acyl-carrier protein] reductase I: fabI.
25) Tetradecanoyl-[acp] + Malonyl-[acyl-carrier protein] <=> 3-Oxohexadecanoyl-[acp]. Tetradecanoyl-[acp] + Malonyl-[acyl-carrier protein] <=> 3-Oxohexadecanoyl-[acp] + CO2 + Acyl-carrier protein (R04968, EC 2.3.1.41). Catalysed by 3-oxoacyl-[acyl-carrier-protein] synthase I: fabB.
26) 3-Oxohexadecanoyl-[acp] <=> (3R)-3-Hydroxypalmitoyl-[acyl-carrier protein]. (3R)-3-Hydroxypalmitoyl-[acyl-carrier protein] + NADP+ <=> 3-Oxohexadecanoyl-[acp] + NADPH + H+ (R04543, EC 1.1.1.100). Catalysed by 3-oxoacyl-[acyl-carrier protein] reductase: AS4_14640, AS4_15420, AS4_21240, AS4_25460, AS4_32060, AS4_34150, fabG.
27) (3R)-3-Hydroxypalmitoyl-[acyl-carrier protein] <=> trans-Hexadec-2-enoyl-[acp]. (3R)-3-Hydroxypalmitoyl-[acyl-carrier protein] <=> trans-Hexadec-2-enoyl-[acp] + H2O (R04544, EC 4.2.1.59). Catalysed by 3-hydroxyacyl-[acyl-carrier-protein] dehydratase: fabZ.
28) trans-Hexadec-2-enoyl-[acp] <=> Hexadecanoyl-[acp]. Hexadecanoyl-[acp] + NAD+ <=> trans-Hexadec-2-enoyl-[acp] + NADH + H+ (R04969, EC 1.3.1.9). Catalysed by enoyl-[acyl-carrier protein] reductase I: fabI. Alternatively: Hexadecanoyl-[acp] + NADP+ <=> trans-Hexadec-2-enoyl-[acp] + NADPH + H+ (R04970, EC 1.3.1.10). Catalysed by enoyl-[acyl-carrier protein] reductase I: fabI.

[beta-Oxidation (module M00087, complete in this genome)]
1) Palmitoyl-CoA <=> trans-Hexadec-2-enoyl-CoA. Palmitoyl-CoA + FAD <=> trans-Hexadec-2-enoyl-CoA + FADH2 (R01279, EC 1.3.8.7, 1.3.8.8, 1.3.99.-). Catalysed by acyl-CoA dehydrogenase: AS4_14630, AS4_21100, AS4_22600, fadE (AS4_37450), fadE (AS4_37460); long-chain-acyl-CoA dehydrogenase: AS4_27120, fadE (AS4_38880); acyl-CoA dehydrogenase: AS4_30750.
2) trans-Hexadec-2-enoyl-CoA <=> (S)-3-Hydroxyhexadecanoyl-CoA. (S)-3-Hydroxyhexadecanoyl-CoA <=> trans-Hexadec-2-enoyl-CoA + H2O (R04738, EC 4.2.1.17). Catalysed by enoyl-CoA hydratase: dcaE (AS4_15930), AS4_21910, paaF (AS4_34700); 3-hydroxyacyl-CoA dehydrogenase / enoyl-CoA hydratase / 3-hydroxybutyryl-CoA epimerase: fadJ (AS4_36740); 3-hydroxyacyl-CoA dehydrogenase / enoyl-CoA hydratase / 3-hydroxybutyryl-CoA epimerase / enoyl-CoA isomerase: fadB (AS4_02680).
3) (S)-3-Hydroxyhexadecanoyl-CoA <=> 3-Oxopalmitoyl-CoA. (S)-3-Hydroxyhexadecanoyl-CoA + NAD+ <=> 3-Oxopalmitoyl-CoA + NADH + H+ (R04737, EC 1.1.1.35). Catalysed by 3-hydroxyacyl-CoA dehydrogenase / enoyl-CoA hydratase / 3-hydroxybutyryl-CoA epimerase: fadJ; 3-hydroxyacyl-CoA dehydrogenase / enoyl-CoA hydratase / 3-hydroxybutyryl-CoA epimerase / enoyl-CoA isomerase: fadB.
4) 3-Oxopalmitoyl-CoA <=> Tetradecanoyl-CoA + Acetyl-CoA. Tetradecanoyl-CoA + Acetyl-CoA <=> CoA + 3-Oxopalmitoyl-CoA (R03991, EC 2.3.1.16). Catalysed by acetyl-CoA acyltransferase: fadA (AS4_02670).
5) Tetradecanoyl-CoA <=> trans-Tetradec-2-enoyl-CoA. Tetradecanoyl-CoA + FAD <=> trans-Tetradec-2-enoyl-CoA + FADH2 (R03990, EC 1.3.8.7, 1.3.8.8, 1.3.99.-). Catalysed by acyl-CoA dehydrogenase: AS4_14630, AS4_21100, AS4_22600, fadE; long-chain-acyl-CoA dehydrogenase: AS4_27120, fadE; acyl-CoA dehydrogenase: AS4_30750.
6) trans-Tetradec-2-enoyl-CoA <=> (S)-3-Hydroxytetradecanoyl-CoA. (S)-3-Hydroxytetradecanoyl-CoA <=> trans-Tetradec-2-enoyl-CoA + H2O (R04740, EC 4.2.1.17). Catalysed by enoyl-CoA hydratase: dcaE, AS4_21910, paaF; 3-hydroxyacyl-CoA dehydrogenase / enoyl-CoA hydratase / 3-hydroxybutyryl-CoA epimerase: fadJ; 3-hydroxyacyl-CoA dehydrogenase / enoyl-CoA hydratase / 3-hydroxybutyryl-CoA epimerase / enoyl-CoA isomerase: fadB.
7) (S)-3-Hydroxytetradecanoyl-CoA <=> 3-Oxotetradecanoyl-CoA. (S)-3-Hydroxytetradecanoyl-CoA + NAD+ <=> 3-Oxotetradecanoyl-CoA + NADH (R04739, EC 1.1.1.35). Catalysed by 3-hydroxyacyl-CoA dehydrogenase / enoyl-CoA hydratase / 3-hydroxybutyryl-CoA epimerase: fadJ; 3-hydroxyacyl-CoA dehydrogenase / enoyl-CoA hydratase / 3-hydroxybutyryl-CoA epimerase / enoyl-CoA isomerase: fadB.
8) 3-Oxotetradecanoyl-CoA <=> Lauroyl-CoA + Acetyl-CoA. Lauroyl-CoA + Acetyl-CoA <=> CoA + 3-Oxotetradecanoyl-CoA (R03858, EC 2.3.1.16). Catalysed by acetyl-CoA acyltransferase: fadA.
9) Lauroyl-CoA <=> 2-trans-Dodecenoyl-CoA. Lauroyl-CoA + FAD <=> 2-trans-Dodecenoyl-CoA + FADH2 (R03857, EC 1.3.8.7, 1.3.8.8, 1.3.99.-). Catalysed by acyl-CoA dehydrogenase: AS4_14630, AS4_21100, AS4_22600, fadE; long-chain-acyl-CoA dehydrogenase: AS4_27120, fadE; acyl-CoA dehydrogenase: AS4_30750.
10) 2-trans-Dodecenoyl-CoA <=> (S)-3-Hydroxydodecanoyl-CoA. (S)-3-Hydroxydodecanoyl-CoA <=> 2-trans-Dodecenoyl-CoA + H2O (R04170, EC 4.2.1.17). Catalysed by enoyl-CoA hydratase: dcaE, AS4_21910, paaF; 3-hydroxyacyl-CoA dehydrogenase / enoyl-CoA hydratase / 3-hydroxybutyryl-CoA epimerase: fadJ; 3-hydroxyacyl-CoA dehydrogenase / enoyl-CoA hydratase / 3-hydroxybutyryl-CoA epimerase / enoyl-CoA isomerase: fadB.
11) (S)-3-Hydroxydodecanoyl-CoA <=> 3-Oxododecanoyl-CoA. (S)-3-Hydroxydodecanoyl-CoA + NAD+ <=> 3-Oxododecanoyl-CoA + NADH + H+ (R04741, EC 1.1.1.35). Catalysed by 3-hydroxyacyl-CoA dehydrogenase / enoyl-CoA hydratase / 3-hydroxybutyryl-CoA epimerase: fadJ; 3-hydroxyacyl-CoA dehydrogenase / enoyl-CoA hydratase / 3-hydroxybutyryl-CoA epimerase / enoyl-CoA isomerase: fadB.
12) 3-Oxododecanoyl-CoA <=> Decanoyl-CoA + Acetyl-CoA. Decanoyl-CoA + Acetyl-CoA <=> CoA + 3-Oxododecanoyl-CoA (R04742, EC 2.3.1.16). Catalysed by acetyl-CoA acyltransferase: fadA.
13) Decanoyl-CoA <=> trans-Dec-2-enoyl-CoA. Decanoyl-CoA + FAD <=> trans-Dec-2-enoyl-CoA + FADH2 (R04754, EC 1.3.8.7, 1.3.8.8, 1.3.99.-). Catalysed by acyl-CoA dehydrogenase: AS4_14630, AS4_21100, AS4_22600, fadE; long-chain-acyl-CoA dehydrogenase: AS4_27120, fadE; acyl-CoA dehydrogenase: AS4_30750.
14) trans-Dec-2-enoyl-CoA <=> (S)-Hydroxydecanoyl-CoA. (S)-Hydroxydecanoyl-CoA <=> trans-Dec-2-enoyl-CoA + H2O (R04744, EC 4.2.1.17). Catalysed by enoyl-CoA hydratase: dcaE, AS4_21910, paaF; 3-hydroxyacyl-CoA dehydrogenase / enoyl-CoA hydratase / 3-hydroxybutyryl-CoA epimerase: fadJ; 3-hydroxyacyl-CoA dehydrogenase / enoyl-CoA hydratase / 3-hydroxybutyryl-CoA epimerase / enoyl-CoA isomerase: fadB.
15) (S)-Hydroxydecanoyl-CoA <=> 3-Oxodecanoyl-CoA. Reaction R04743. No gene is listed for this step.
16) 3-Oxodecanoyl-CoA <=> Octanoyl-CoA + Acetyl-CoA. Octanoyl-CoA + Acetyl-CoA <=> CoA + 3-Oxodecanoyl-CoA (R03778, EC 2.3.1.16). Catalysed by acetyl-CoA acyltransferase: fadA.
17) Octanoyl-CoA <=> trans-Oct-2-enoyl-CoA. Octanoyl-CoA + FAD <=> trans-Oct-2-enoyl-CoA + FADH2 (R03777, EC 1.3.8.7, 1.3.8.8, 1.3.99.-). Catalysed by acyl-CoA dehydrogenase: AS4_14630, AS4_21100, AS4_22600, fadE; long-chain-acyl-CoA dehydrogenase: AS4_27120, fadE; acyl-CoA dehydrogenase: AS4_30750.
18) trans-Oct-2-enoyl-CoA <=> (S)-3-Hydroxyoctanoyl-CoA. (S)-3-Hydroxyoctanoyl-CoA <=> trans-Oct-2-enoyl-CoA + H2O (R04746, EC 4.2.1.17). Catalysed by enoyl-CoA hydratase: dcaE, AS4_21910, paaF; 3-hydroxyacyl-CoA dehydrogenase / enoyl-CoA hydratase / 3-hydroxybutyryl-CoA epimerase: fadJ; 3-hydroxyacyl-CoA dehydrogenase / enoyl-CoA hydratase / 3-hydroxybutyryl-CoA epimerase / enoyl-CoA isomerase: fadB.
19) (S)-3-Hydroxyoctanoyl-CoA <=> 3-Oxooctanoyl-CoA. (S)-3-Hydroxyoctanoyl-CoA + NAD+ <=> 3-Oxooctanoyl-CoA + NADH + H+ (R04745, EC 1.1.1.35). Catalysed by 3-hydroxyacyl-CoA dehydrogenase / enoyl-CoA hydratase / 3-hydroxybutyryl-CoA epimerase: fadJ; 3-hydroxyacyl-CoA dehydrogenase / enoyl-CoA hydratase / 3-hydroxybutyryl-CoA epimerase / enoyl-CoA isomerase: fadB.
20) 3-Oxooctanoyl-CoA <=> Hexanoyl-CoA + Acetyl-CoA. Hexanoyl-CoA + Acetyl-CoA <=> CoA + 3-Oxooctanoyl-CoA (R04747, EC 2.3.1.16). Catalysed by acetyl-CoA acyltransferase: fadA.
21) Hexanoyl-CoA <=> trans-Hex-2-enoyl-CoA. Hexanoyl-CoA + FAD <=> trans-Hex-2-enoyl-CoA + FADH2 (R04751, EC 1.3.8.1, 1.3.8.7, 1.3.8.8, 1.3.99.-). Catalysed by butyryl-CoA dehydrogenase: AS4_21920; acyl-CoA dehydrogenase: AS4_14630, AS4_21100, AS4_22600, fadE; long-chain-acyl-CoA dehydrogenase: AS4_27120, fadE; acyl-CoA dehydrogenase: AS4_30750.
22) trans-Hex-2-enoyl-CoA <=> (S)-Hydroxyhexanoyl-CoA. (S)-Hydroxyhexanoyl-CoA <=> trans-Hex-2-enoyl-CoA + H2O (R04749, EC 4.2.1.17). Catalysed by enoyl-CoA hydratase: dcaE, AS4_21910, paaF; 3-hydroxyacyl-CoA dehydrogenase / enoyl-CoA hydratase / 3-hydroxybutyryl-CoA epimerase: fadJ; 3-hydroxyacyl-CoA dehydrogenase / enoyl-CoA hydratase / 3-hydroxybutyryl-CoA epimerase / enoyl-CoA isomerase: fadB.
23) (S)-Hydroxyhexanoyl-CoA <=> 3-Oxohexanoyl-CoA. (S)-Hydroxyhexanoyl-CoA + NAD+ <=> 3-Oxohexanoyl-CoA + NADH + H+ (R04748, EC 1.1.1.35). Catalysed by 3-hydroxyacyl-CoA dehydrogenase / enoyl-CoA hydratase / 3-hydroxybutyryl-CoA epimerase: fadJ; 3-hydroxyacyl-CoA dehydrogenase / enoyl-CoA hydratase / 3-hydroxybutyryl-CoA epimerase / enoyl-CoA isomerase: fadB.
24) 3-Oxohexanoyl-CoA <=> Butanoyl-CoA + Acetyl-CoA. Acetyl-CoA + Butanoyl-CoA <=> CoA + 3-Oxohexanoyl-CoA (R01177, EC 2.3.1.16, 2.3.1.9). Catalysed by acetyl-CoA C-acetyltransferase: AS4_07320, atoB (AS4_16100), AS4_25470, AS4_36750; acetyl-CoA acyltransferase: fadA.
25) Butanoyl-CoA <=> Crotonoyl-CoA. Butanoyl-CoA + FAD <=> FADH2 + Crotonoyl-CoA (R01175, EC 1.3.8.1, 1.3.8.7, 1.3.99.-). Catalysed by butyryl-CoA dehydrogenase: AS4_21920; acyl-CoA dehydrogenase: AS4_14630, AS4_21100, AS4_22600, fadE; acyl-CoA dehydrogenase: AS4_30750.
26) Crotonoyl-CoA <=> (S)-3-Hydroxybutanoyl-CoA. (S)-3-Hydroxybutanoyl-CoA <=> Crotonoyl-CoA + H2O (R03026, EC 4.2.1.17). Catalysed by enoyl-CoA hydratase: dcaE, AS4_21910, paaF; 3-hydroxyacyl-CoA dehydrogenase / enoyl-CoA hydratase / 3-hydroxybutyryl-CoA epimerase: fadJ; 3-hydroxyacyl-CoA dehydrogenase / enoyl-CoA hydratase / 3-hydroxybutyryl-CoA epimerase / enoyl-CoA isomerase: fadB.
27) (S)-3-Hydroxybutanoyl-CoA <=> Acetoacetyl-CoA. (S)-3-Hydroxybutanoyl-CoA + NAD+ <=> Acetoacetyl-CoA + NADH + H+ (R01975, EC 1.1.1.35). Catalysed by 3-hydroxyacyl-CoA dehydrogenase / enoyl-CoA hydratase / 3-hydroxybutyryl-CoA epimerase: fadJ; 3-hydroxyacyl-CoA dehydrogenase / enoyl-CoA hydratase / 3-hydroxybutyryl-CoA epimerase / enoyl-CoA isomerase: fadB.
28) Acetoacetyl-CoA <=> Acetyl-CoA. 2 Acetyl-CoA <=> CoA + Acetoacetyl-CoA (R00238, EC 2.3.1.16, 2.3.1.9). Catalysed by acetyl-CoA C-acetyltransferase: AS4_07320, atoB, AS4_25470, AS4_36750; acetyl-CoA acyltransferase: fadA.

[Citrate cycle (TCA cycle, Krebs cycle) (module M00009, complete in this genome)]
1) Acetyl-CoA + Oxaloacetate <=> Citrate. Citrate + CoA <=> Acetyl-CoA + H2O + Oxaloacetate (R00351, EC 2.3.3.1, 2.3.3.5). Catalysed by citrate synthase: gltA (AS4_32160); 2-methylcitrate synthase: prpC (AS4_20230).
2) Citrate <=> Isocitrate. Citrate <=> cis-Aconitate + H2O (R01325, EC 4.2.1.3). Catalysed by aconitate hydratase: acnA (AS4_05720); aconitate hydratase 2 / 2-methylisocitrate dehydratase: acnB (AS4_19240). Then: Isocitrate <=> cis-Aconitate + H2O (R01900, EC 4.2.1.3). Catalysed by aconitate hydratase: acnA; aconitate hydratase 2 / 2-methylisocitrate dehydratase: acnB. Alternatively: Citrate <=> Isocitrate (R01324, EC 4.2.1.3). Catalysed by aconitate hydratase: acnA; aconitate hydratase 2 / 2-methylisocitrate dehydratase: acnB.
3) Isocitrate <=> 2-Oxoglutarate. Isocitrate + NADP+ <=> Oxalosuccinate + NADPH + H+ (R01899, EC 1.1.1.42). Catalysed by isocitrate dehydrogenase: icd (AS4_30710), idh (AS4_30740). Then: Oxalosuccinate <=> 2-Oxoglutarate + CO2 (R00268, EC 1.1.1.42). Catalysed by isocitrate dehydrogenase: icd, idh. Alternatively: Isocitrate + NADP+ <=> 2-Oxoglutarate + CO2 + NADPH + H+ (R00267, EC 1.1.1.42). Catalysed by isocitrate dehydrogenase: icd, idh.
4) 2-Oxoglutarate + Enzyme N6-(lipoyl)lysine => [Dihydrolipoyllysine-residue succinyltransferase] S-succinyldihydrolipoyllysine. 2-Oxoglutarate + Thiamin diphosphate <=> 3-Carboxy-1-hydroxypropyl-ThPP + CO2 (R00621, EC 1.2.4.2). Catalysed by 2-oxoglutarate dehydrogenase E1 component: sucA (AS4_32110). Then: 3-Carboxy-1-hydroxypropyl-ThPP + Enzyme N6-(lipoyl)lysine <=> [Dihydrolipoyllysine-residue succinyltransferase] S-succinyldihydrolipoyllysine + Thiamin diphosphate (R03316, EC 1.2.4.2). Catalysed by 2-oxoglutarate dehydrogenase E1 component: sucA. Alternatively: 2-Oxoglutarate + Enzyme N6-(lipoyl)lysine <=> [Dihydrolipoyllysine-residue succinyltransferase] S-succinyldihydrolipoyllysine + CO2 (R01700, EC 1.2.4.2). Catalysed by 2-oxoglutarate dehydrogenase E1 component: sucA.
5) [Dihydrolipoyllysine-residue succinyltransferase] S-succinyldihydrolipoyllysine => Succinyl-CoA + Enzyme N6-(dihydrolipoyl)lysine. Succinyl-CoA + Enzyme N6-(dihydrolipoyl)lysine <=> CoA + [Dihydrolipoyllysine-residue succinyltransferase] S-succinyldihydrolipoyllysine (R02570, EC 2.3.1.61). Catalysed by 2-oxoglutarate dehydrogenase E2 component (dihydrolipoamide succinyltransferase): sucB (AS4_32100).
6) Enzyme N6-(dihydrolipoyl)lysine <=> Enzyme N6-(lipoyl)lysine. Enzyme N6-(dihydrolipoyl)lysine + NAD+ <=> Enzyme N6-(lipoyl)lysine + NADH + H+ (R07618, EC 1.8.1.4). Catalysed by dihydrolipoyl dehydrogenase: AS4_05230, lpd (AS4_32090), acoD (AS4_33540).
7) Succinyl-CoA <=> Succinate. ATP + Succinate + CoA <=> ADP + Orthophosphate + Succinyl-CoA (R00405, EC 6.2.1.5). Catalysed by succinyl-CoA synthetase alpha subunit: sucD (AS4_32070); succinyl-CoA synthetase beta subunit: sucC (AS4_32080). Alternatively: Succinyl-CoA + Acetate <=> Acetyl-CoA + Succinate (R10343, EC 2.8.3.18). Catalysed by succinyl-CoA:acetate CoA-transferase: AS4_40760.
8) Succinate <=> Fumarate. Quinone + Succinate <=> Hydroquinone + Fumarate (R02164, EC 1.3.5.1). Catalysed by succinate dehydrogenase flavoprotein subunit: sdhA (AS4_32130); succinate dehydrogenase iron-sulfur subunit: sdhB (AS4_32120); succinate dehydrogenase cytochrome b subunit: sdhC (AS4_32150); succinate dehydrogenase membrane anchor subunit: sdhD (AS4_32140).
9) Fumarate <=> (S)-Malate. (S)-Malate <=> Fumarate + H2O (R01082, EC 4.2.1.2). Catalysed by fumarate hydratase, class I: fumA (AS4_05570); fumarate hydratase, class II: fumC (AS4_20800).
10) (S)-Malate <=> Oxaloacetate. (S)-Malate + NAD+ <=> Oxaloacetate + NADH + H+ (R00342, EC 1.1.1.37). Catalysed by malate dehydrogenase: mdh (AS4_05160). Alternatively: (S)-Malate + Quinone <=> Oxaloacetate + Hydroquinone (R00361, EC 1.1.5.4). Catalysed by malate dehydrogenase (quinone): mqo (AS4_19280).

[Tetrahydrofolate biosynthesis, GTP => THF (module M00126, complete in this genome)]
1) GTP <=> Formamidopyrimidine nucleoside triphosphate. GTP + H2O <=> Formamidopyrimidine nucleoside triphosphate (R00428, EC 3.5.4.16). Catalysed by GTP cyclohydrolase IA: folE (AS4_29080); GTP cyclohydrolase IB: AS4_33050.
2) Formamidopyrimidine nucleoside triphosphate <=> 2,5-Diaminopyrimidine nucleoside triphosphate. Formamidopyrimidine nucleoside triphosphate + H2O <=> 2,5-Diaminopyrimidine nucleoside triphosphate + Formate (R05046, EC 3.5.4.16). Catalysed by GTP cyclohydrolase IA: folE; GTP cyclohydrolase IB: AS4_33050.
3) 2,5-Diaminopyrimidine nucleoside triphosphate <=> 2,5-Diamino-6-(5'-triphosphoryl-3',4'-trihydroxy-2'-oxopentyl)-amino-4-oxopyrimidine (R05048, EC 3.5.4.16). Catalysed by GTP cyclohydrolase IA: folE; GTP cyclohydrolase IB: AS4_33050.
4) 2,5-Diamino-6-(5'-triphosphoryl-3',4'-trihydroxy-2'-oxopentyl)-amino-4-oxopyrimidine <=> 7,8-Dihydroneopterin 3'-triphosphate. 7,8-Dihydroneopterin 3'-triphosphate + H2O <=> 2,5-Diamino-6-(5'-triphosphoryl-3',4'-trihydroxy-2'-oxopentyl)-amino-4-oxopyrimidine (R04639, EC 3.5.4.16). Catalysed by GTP cyclohydrolase IA: folE; GTP cyclohydrolase IB: AS4_33050.
5) 7,8-Dihydroneopterin 3'-triphosphate <=> Dihydroneopterin phosphate. Reaction R04638. No gene is listed for this step.
6) Dihydroneopterin phosphate <=> 7,8-Dihydroneopterin. Reaction R04621. No gene is listed for this step.
* Alternative to steps 5-6: 7,8-Dihydroneopterin 3'-triphosphate <=> 7,8-Dihydroneopterin. 7,8-Dihydroneopterin 3'-triphosphate + 3 H2O <=> 7,8-Dihydroneopterin + 3 Orthophosphate (R04620, EC 3.1.3.1). Catalysed by alkaline phosphatase D: phoD (AS4_10550), phoD (AS4_15720).
7) 7,8-Dihydroneopterin <=> 6-(Hydroxymethyl)-7,8-dihydropterin. 7,8-Dihydroneopterin <=> Glycolaldehyde + 6-(Hydroxymethyl)-7,8-dihydropterin (R03504, EC 4.1.2.25). Catalysed by 7,8-dihydroneopterin aldolase/epimerase/oxygenase: folB (AS4_18720).
8) 6-(Hydroxymethyl)-7,8-dihydropterin <=> 6-Hydroxymethyl-7,8-dihydropterin diphosphate. ATP + 6-(Hydroxymethyl)-7,8-dihydropterin <=> AMP + 6-Hydroxymethyl-7,8-dihydropterin diphosphate (R03503, EC 2.7.6.3). Catalysed by 2-amino-4-hydroxy-6-hydroxymethyldihydropteridine diphosphokinase: AS4_18730, folK (AS4_37850).
9) From the product of step 7: 6-(Hydroxymethyl)-7,8-dihydropterin <=> Dihydropteroate. 6-(Hydroxymethyl)-7,8-dihydropterin + 4-Aminobenzoate <=> Dihydropteroate + H2O (R03066, EC 2.5.1.15). Catalysed by dihydropteroate synthase: folP (AS4_32300).
10) From the product of step 8: 6-Hydroxymethyl-7,8-dihydropterin diphosphate <=> Dihydropteroate. 6-Hydroxymethyl-7,8-dihydropterin diphosphate + 4-Aminobenzoate <=> Diphosphate + Dihydropteroate (R03067, EC 2.5.1.15). Catalysed by dihydropteroate synthase: folP.
11) Dihydropteroate <=> Dihydrofolate. ATP + Dihydropteroate + L-Glutamate <=> ADP + Orthophosphate + Dihydrofolate (R02237, EC 6.3.2.12, 6.3.2.17). Catalysed by dihydrofolate synthase / folylpolyglutamate synthase: folC (AS4_36650).
12) Dihydrofolate <=> Tetrahydrofolate. Tetrahydrofolate + NAD+ <=> Dihydrofolate + NADH + H+ (R00936, EC 1.5.1.3). Catalysed by dihydrofolate reductase: folA (AS4_05270). Alternatively: Tetrahydrofolate + NADP+ <=> Dihydrofolate + NADPH + H+ (R00939, EC 1.5.1.3). Catalysed by dihydrofolate reductase: folA.

[De novo purine biosynthesis, PRPP + glutamine => IMP (module M00048, complete in this genome)]
1) 5-Phospho-alpha-D-ribose 1-diphosphate + L-Glutamine <=> 5-Phosphoribosylamine. 5-Phosphoribosylamine + Diphosphate + L-Glutamate <=> L-Glutamine + 5-Phospho-alpha-D-ribose 1-diphosphate + H2O (R01072, EC 2.4.2.14). Catalysed by amidophosphoribosyltransferase: purF (AS4_25930).
2) 5-Phosphoribosylamine <=> 5'-Phosphoribosylglycinamide. ATP + 5-Phosphoribosylamine + Glycine <=> ADP + Orthophosphate + 5'-Phosphoribosylglycinamide (R04144, EC 6.3.4.13). Catalysed by phosphoribosylamine---glycine ligase: purD (AS4_26690).
3) 5'-Phosphoribosylglycinamide <=> 5'-Phosphoribosyl-N-formylglycinamide. 10-Formyltetrahydrofolate + 5'-Phosphoribosylglycinamide <=> Tetrahydrofolate + 5'-Phosphoribosyl-N-formylglycinamide (R04325, EC 2.1.2.2). Catalysed by phosphoribosylglycinamide formyltransferase 1: purN (AS4_13970). Alternatively: Formate + ATP + 5'-Phosphoribosylglycinamide <=> ADP + Orthophosphate + 5'-Phosphoribosyl-N-formylglycinamide (R06974, EC 6.3.1.21). Catalysed by phosphoribosylglycinamide formyltransferase 2: purT (AS4_19020).
4) 5'-Phosphoribosyl-N-formylglycinamide <=> 2-(Formamido)-N1-(5'-phosphoribosyl)acetamidine. ATP + 5'-Phosphoribosyl-N-formylglycinamide + L-Glutamine + H2O <=> ADP + Orthophosphate + 2-(Formamido)-N1-(5'-phosphoribosyl)acetamidine + L-Glutamate (R04463, EC 6.3.5.3). Catalysed by phosphoribosylformylglycinamidine synthase: purL (AS4_27600).
5) 2-(Formamido)-N1-(5'-phosphoribosyl)acetamidine <=> Aminoimidazole ribotide. ATP + 2-(Formamido)-N1-(5'-phosphoribosyl)acetamidine <=> ADP + Orthophosphate + Aminoimidazole ribotide (R04208, EC 6.3.3.1). Catalysed by phosphoribosylformylglycinamidine cyclo-ligase: purM (AS4_13980).
6) Aminoimidazole ribotide <=> 5-Carboxyamino-1-(5-phospho-D-ribosyl)imidazole. ATP + Aminoimidazole ribotide + HCO3- <=> ADP + Orthophosphate + 5-Carboxyamino-1-(5-phospho-D-ribosyl)imidazole (R07404, EC 6.3.4.18). Catalysed by 5-(carboxyamino)imidazole ribonucleotide synthase: purK (AS4_43400).
7) 5-Carboxyamino-1-(5-phospho-D-ribosyl)imidazole <=> 1-(5-Phospho-D-ribosyl)-5-amino-4-imidazolecarboxylate (R07405, EC 5.4.99.18). Catalysed by 5-(carboxyamino)imidazole ribonucleotide mutase: purE (AS4_43410).
8) 1-(5-Phospho-D-ribosyl)-5-amino-4-imidazolecarboxylate <=> 1-(5'-Phosphoribosyl)-5-amino-4-(N-succinocarboxamide)-imidazole. ATP + 1-(5-Phospho-D-ribosyl)-5-amino-4-imidazolecarboxylate + L-Aspartate <=> ADP + Orthophosphate + 1-(5'-Phosphoribosyl)-5-amino-4-(N-succinocarboxamide)-imidazole (R04591, EC 6.3.2.6). Catalysed by phosphoribosylaminoimidazole-succinocarboxamide synthase: purC (AS4_00770).
9) 1-(5'-Phosphoribosyl)-5-amino-4-(N-succinocarboxamide)-imidazole <=> 1-(5'-Phosphoribosyl)-5-amino-4-imidazolecarboxamide. 1-(5'-Phosphoribosyl)-5-amino-4-(N-succinocarboxamide)-imidazole <=> Fumarate + 1-(5'-Phosphoribosyl)-5-amino-4-imidazolecarboxamide (R04559, EC 4.3.2.2). Catalysed by adenylosuccinate lyase: purB (AS4_16830).
10) 1-(5'-Phosphoribosyl)-5-amino-4-imidazolecarboxamide <=> 1-(5'-Phosphoribosyl)-5-formamido-4-imidazolecarboxamide. 10-Formyltetrahydrofolate + 1-(5'-Phosphoribosyl)-5-amino-4-imidazolecarboxamide <=> Tetrahydrofolate + 1-(5'-Phosphoribosyl)-5-formamido-4-imidazolecarboxamide (R04560, EC 2.1.2.3). Catalysed by phosphoribosylaminoimidazolecarboxamide formyltransferase / IMP cyclohydrolase: purH (AS4_26680).
11) 1-(5'-Phosphoribosyl)-5-formamido-4-imidazolecarboxamide <=> IMP. IMP + H2O <=> 1-(5'-Phosphoribosyl)-5-formamido-4-imidazolecarboxamide (R01127, EC 3.5.4.10). Catalysed by phosphoribosylaminoimidazolecarboxamide formyltransferase / IMP cyclohydrolase: purH.

[Valine/isoleucine biosynthesis, pyruvate => valine / 2-oxobutanoate => isoleucine (module M00019, complete in this genome)]
1) Pyruvate <=> (S)-2-Acetolactate. (S)-2-Acetolactate + CO2 <=> 2 Pyruvate (R00226, EC 2.2.1.6). Catalysed by acetolactate synthase I/II/III large subunit: AS4_29990, AS4_33770, ilvI (AS4_38180); acetolactate synthase I/III small subunit: ilvH (AS4_38170).
2) (S)-2-Acetolactate <=> 3-Hydroxy-3-methyl-2-oxobutanoic acid (R05071, EC 1.1.1.86). Catalysed by ketol-acid reductoisomerase: ilvC (AS4_38160).
3) 3-Hydroxy-3-methyl-2-oxobutanoic acid => (R)-2,3-Dihydroxy-3-methylbutanoate. (R)-2,3-Dihydroxy-3-methylbutanoate + NADP+ <=> 3-Hydroxy-3-methyl-2-oxobutanoic acid + NADPH + H+ (R04440, EC 1.1.1.86). Catalysed by ketol-acid reductoisomerase: ilvC.
* Alternative to steps 2-3: (S)-2-Acetolactate => (R)-2,3-Dihydroxy-3-methylbutanoate. (R)-2,3-Dihydroxy-3-methylbutanoate + NADP+ <=> (S)-2-Acetolactate + NADPH + H+ (R04439, EC 1.1.1.86). Catalysed by ketol-acid reductoisomerase: ilvC.
4) (R)-2,3-Dihydroxy-3-methylbutanoate <=> 3-Methyl-2-oxobutanoic acid. (R)-2,3-Dihydroxy-3-methylbutanoate <=> 3-Methyl-2-oxobutanoic acid + H2O (R04441, EC 4.2.1.9). Catalysed by dihydroxy-acid dehydratase: ilvD (AS4_00300).
5) 3-Methyl-2-oxobutanoic acid <=> L-Valine. L-Valine + 2-Oxoglutarate <=> 3-Methyl-2-oxobutanoic acid + L-Glutamate (R01214, EC 2.6.1.42). Catalysed by branched-chain amino acid aminotransferase: ilvE (AS4_06660).
6) New starting compound: 2-Oxobutanoate <=> (S)-2-Aceto-2-hydroxybutanoate. Pyruvate + 2-Oxobutanoate <=> (S)-2-Aceto-2-hydroxybutanoate + CO2 (R08648, EC 2.2.1.6). Catalysed by acetolactate synthase I/II/III large subunit: AS4_29990, AS4_33770, ilvI; acetolactate synthase I/III small subunit: ilvH.
7) (S)-2-Aceto-2-hydroxybutanoate <=> (R)-3-Hydroxy-3-methyl-2-oxopentanoate (R05069, EC 1.1.1.86). Catalysed by ketol-acid reductoisomerase: ilvC.
8) (R)-3-Hydroxy-3-methyl-2-oxopentanoate => (R)-2,3-Dihydroxy-3-methylpentanoate. (R)-2,3-Dihydroxy-3-methylpentanoate + NADP+ <=> (R)-3-Hydroxy-3-methyl-2-oxopentanoate + NADPH + H+ (R05068, EC 1.1.1.86). Catalysed by ketol-acid reductoisomerase: ilvC.
9) (R)-2,3-Dihydroxy-3-methylpentanoate <=> (S)-3-Methyl-2-oxopentanoic acid. (R)-2,3-Dihydroxy-3-methylpentanoate <=> (S)-3-Methyl-2-oxopentanoic acid + H2O (R05070, EC 4.2.1.9). Catalysed by dihydroxy-acid dehydratase: ilvD.
10) (S)-3-Methyl-2-oxopentanoic acid <=> L-Isoleucine. L-Isoleucine + 2-Oxoglutarate <=> (S)-3-Methyl-2-oxopentanoic acid + L-Glutamate (R02199, EC 2.6.1.42). Catalysed by branched-chain amino acid aminotransferase: ilvE.

[Heme biosynthesis, plants and bacteria, glutamate => heme (module M00121, complete in this genome)]
1) L-Glutamate <=> L-Glutamyl-tRNA(Glu). tRNA(Glu) + L-Glutamate + ATP <=> L-Glutamyl-tRNA(Glu) + Diphosphate + AMP (R05578, EC 6.1.1.17). Catalysed by glutamyl-tRNA synthetase: gltX (AS4_40560).
2) L-Glutamyl-tRNA(Glu) <=> (S)-4-Amino-5-oxopentanoate. L-Glutamyl-tRNA(Glu) + NADPH + H+ <=> (S)-4-Amino-5-oxopentanoate + tRNA(Glu) + NADP+ (R04109, EC 1.2.1.70). Catalysed by glutamyl-tRNA reductase: hemA (AS4_10380).
3) (S)-4-Amino-5-oxopentanoate <=> 5-Aminolevulinate. 5-Aminolevulinate <=> (S)-4-Amino-5-oxopentanoate (R02272, EC 5.4.3.8). Catalysed by glutamate-1-semialdehyde 2,1-aminomutase: hemL (AS4_13240).
4) 5-Aminolevulinate <=> Porphobilinogen. 2 5-Aminolevulinate <=> Porphobilinogen + 2 H2O (R00036, EC 4.2.1.24). Catalysed by porphobilinogen synthase: hemB (AS4_08700), hemB (AS4_14530).
5) Porphobilinogen <=> Hydroxymethylbilane. 4 Porphobilinogen + H2O <=> Hydroxymethylbilane + 4 Ammonia (R00084, EC 2.5.1.61). Catalysed by hydroxymethylbilane synthase: hemC (AS4_02300).
6) Hydroxymethylbilane <=> Uroporphyrinogen III. Hydroxymethylbilane <=> Uroporphyrinogen III + H2O (R03165, EC 4.2.1.75). Catalysed by uroporphyrinogen-III synthase: hemD (AS4_02310).
7) Uroporphyrinogen III <=> Coproporphyrinogen III. Uroporphyrinogen III <=> Coproporphyrinogen III + 4 CO2 (R03197, EC 4.1.1.37). Catalysed by uroporphyrinogen decarboxylase: hemE (AS4_29190).
